Glycolysis / Gluconeogenesis in Lactiplantibacillus plantarum
Subsystem of Lactobacillus plantarum strain RI-147 (Tjmoutinho/Lactobacillus), a genome-scale metabolic model of Lactiplantibacillus plantarum. It holds 22 reactions and 42 genes.
The model file names no subsystems; reactions are grouped by the subsystem or pathway that their identifiers have in BiGG, VMH, KEGG or MetaCyc, so a group may be only a fragment of its pathway.

1. ATP:oxaloacetate carboxy-lyase (transphosphorylating;phosphoenolpyruvate-forming) (rxn00247_c), EC 4.1.1.49
   ATP + Oxaloacetate => ADP + CO2 + Phosphoenolpyruvate  (cytosol)
   Genes: 1590_._379_._peg_._509

2. ITP:oxaloacetate carboxy-lyase (adding ITP; phosphoenolpyruvate-forming) (rxn00519_c), EC 4.1.1.32
   Oxaloacetate + ITP <=> CO2 + Phosphoenolpyruvate + IDP  (cytosol)
   Genes: 1590_._379_._peg_._1253

3. ATP:pyruvate 2-O-phosphotransferase (rxn00148_c), EC 2.7.1.40
   ATP + Pyruvate <=> ADP + Phosphoenolpyruvate + H+  (cytosol)
   Genes: 1590_._379_._peg_._2009

4. 2-phospho-D-glycerate hydro-lyase (phosphoenolpyruvate-forming) (rxn00459_c), EC 4.2.1.11
   2-Phospho-D-glycerate <=> H2O + Phosphoenolpyruvate  (cytosol)
   Genes: 1590_._379_._peg_._2331 or 1590_._379_._peg_._3308

5. Salicin 6-phosphate glucohydrolase (rxn03482_c), EC 3.2.1.86
   H2O + Salicin-6P => beta-D-Glucose 6-phosphate + Saligenin  (cytosol)
   Genes: (1590_._379_._peg_._1090 or 1590_._379_._peg_._1091 or 1590_._379_._peg_._1094 or 1590_._379_._peg_._1486 or 1590_._379_._peg_._1735 or 1590_._379_._peg_._1736 or 1590_._379_._peg_._2377 or 1590_._379_._peg_._2688 or 1590_._379_._peg_._2981) or (1590_._379_._peg_._1090 or 1590_._379_._peg_._1091 or 1590_._379_._peg_._1094 or 1590_._379_._peg_._1486 or 1590_._379_._peg_._1735 or 1590_._379_._peg_._1736 or 1590_._379_._peg_._2377 or 1590_._379_._peg_._2688 or 1590_._379_._peg_._2981)

6. beta-D-Glucose 6-phosphate ketol-isomerase (rxn02380_c), EC 5.3.1.9
   beta-D-Glucose 6-phosphate <=> D-fructose-6-phosphate  (cytosol)
   Genes: 1590_._379_._peg_._2513 or 1590_._379_._peg_._3083

7. ATP:beta-D-glucose 6-phosphotransferase (rxn01169_c), EC 2.7.1.1, 2.7.1.2
   ATP + beta-D-Glucose <=> ADP + H+ + beta-D-Glucose 6-phosphate  (cytosol)
   Genes: 1590_._379_._peg_._2997

8. alpha-D-Glucose 6-phosphate ketol-isomerase (rxn01977_c), EC 5.1.3.15, 5.3.1.9
   D-glucose-6-phosphate <=> beta-D-Glucose 6-phosphate  (cytosol)
   Genes: 1590_._379_._peg_._2513 or 1590_._379_._peg_._3083

9. D-Glyceraldehyde-3-phosphate:NAD+ oxidoreductase(phosphorylating) (rxn00781_c), EC 1.2.1.12, 1.2.1.59
   NAD + Phosphate + Glyceraldehyde3-phosphate <=> NADH + H+ + 1,3-Bisphospho-D-glycerate  (cytosol)
   Genes: 1590_._379_._peg_._2328

10. ATP:3-phospho-D-glycerate 1-phosphotransferase (rxn01100_c), EC 2.7.2.3
   ATP + 3-Phosphoglycerate <=> ADP + 1,3-Bisphospho-D-glycerate  (cytosol)
   Genes: 1590_._379_._peg_._2329

11. GTP:oxaloacetate carboxy-lyase (adding GTP;phosphoenolpyruvate-forming) (rxn00305_c), EC 4.1.1.32
   Oxaloacetate + GTP => CO2 + GDP + Phosphoenolpyruvate  (cytosol)
   Genes: 1590_._379_._peg_._1253

12. (S)-Lactate:NAD+ oxidoreductase (rxn00499_c), EC 1.1.1.27
   NAD + L-Lactate <=> NADH + Pyruvate + H+  (cytosol)
   Genes: (1590_._379_._peg_._1051 or 1590_._379_._peg_._212 or 1590_._379_._peg_._301 or 1590_._379_._peg_._319 or 1590_._379_._peg_._43) or (1590_._379_._peg_._1051 or 1590_._379_._peg_._212 or 1590_._379_._peg_._301 or 1590_._379_._peg_._319 or 1590_._379_._peg_._43)

13. pyruvate:thiamin diphosphate acetaldehydetransferase (decarboxylating) (rxn00011_c), EC 1.2.4.1, 2.2.1.6, 4.1.1.1
   Pyruvate + TPP + H+ => CO2 + 2-Hydroxyethyl-ThPP  (cytosol)
   Genes: 1590_._379_._peg_._117 or (1590_._379_._peg_._764 and 1590_._379_._peg_._765)

14. 2-(alpha-Hydroxyethyl)thiamine diphosphate:lipoamide (rxn02342_c), EC 1.2.4.1
   Lipoamide + 2-Hydroxyethyl-ThPP <=> TPP + S-Acetyldihydrolipoamide  (cytosol)
   Genes: 1590_._379_._peg_._764 and 1590_._379_._peg_._765

15. acetyl-CoA:enzyme N6-(dihydrolipoyl)lysine S-acetyltransferase (rxn01871_c), EC 2.3.1.12
   Acetyl-CoA + Dihydrolipoamide <=> CoA + S-Acetyldihydrolipoamide  (cytosol)
   Genes: 1590_._379_._peg_._763

16. D-glyceraldehyde-3-phosphate aldose-ketose-isomerase (rxn00747_c), EC 5.3.1.1
   Glyceraldehyde3-phosphate <=> Glycerone-phosphate  (cytosol)
   Genes: 1590_._379_._peg_._2330

17. Arbutin 6-phosphate glucohydrolase (rxn03481_c), EC 3.2.1.86
   H2O + Arbutin-6P => Quinol + beta-D-Glucose 6-phosphate  (cytosol)
   Genes: (1590_._379_._peg_._1090 or 1590_._379_._peg_._1091 or 1590_._379_._peg_._1094 or 1590_._379_._peg_._1486 or 1590_._379_._peg_._1735 or 1590_._379_._peg_._1736 or 1590_._379_._peg_._2377 or 1590_._379_._peg_._2688 or 1590_._379_._peg_._2981) or (1590_._379_._peg_._1090 or 1590_._379_._peg_._1091 or 1590_._379_._peg_._1094 or 1590_._379_._peg_._1486 or 1590_._379_._peg_._1735 or 1590_._379_._peg_._1736 or 1590_._379_._peg_._2377 or 1590_._379_._peg_._2688 or 1590_._379_._peg_._2981)

18. 2-Phospho-D-glycerate 2,3-phosphomutase (rxn01106_c), EC 5.4.2.1, 5.4.2.11, 5.4.2.12
   2-Phospho-D-glycerate <=> 3-Phosphoglycerate  (cytosol)
   Genes: 1590_._379_._peg_._2051 or 1590_._379_._peg_._836

19. Ethanol:NAD+ oxidoreductase (rxn00543_c), EC 1.1.1.1, 1.1.1.71
   NAD + Ethanol <=> NADH + H+ + Acetaldehyde  (cytosol)
   Genes: (1590_._379_._peg_._1280 or 1590_._379_._peg_._1608 or 1590_._379_._peg_._398 or 1590_._379_._peg_._435 or 1590_._379_._peg_._962) or (1590_._379_._peg_._1280 or 1590_._379_._peg_._1608 or 1590_._379_._peg_._398 or 1590_._379_._peg_._435 or 1590_._379_._peg_._962)

20. Acetaldehyde:NAD+ oxidoreductase (rxn00506_c), EC 1.2.1.3, 1.2.1.5
   H2O + NAD + Acetaldehyde => NADH + Acetate + 2 H+  (cytosol)
   Genes: 1590_._379_._peg_._2761

21. alpha-D-Glucose 1-phosphate 1,6-phosphomutase (rxn00704_c), EC 5.4.2.2, 5.4.2.5
   Glucose-1-phosphate <=> D-glucose-6-phosphate  (cytosol)
   Genes: 1590_._379_._peg_._2307 or (1590_._379_._peg_._2747 or 1590_._379_._peg_._2774)

22. D-glucose 1-epimerase (rxn01171_c), EC 5.1.3.3
   D-Glucose <=> beta-D-Glucose  (cytosol)
   Genes: 1590_._379_._peg_._2362 or 1590_._379_._peg_._27